One subsystem of AGORA2 Lactobacillus casei UW4, a genome-scale metabolic model of Lactobacillus casei UW4, version 2.01: 51 reactions and 38 genes.
Reactions are grouped by the subsystem they have in other AGORA2 strains.

1. dTDP-4-amino-4,6-dideoxy-D-glucose ammonia-lyase(dTDP-3-oxo-4,6-dideoxy-D-glucose-forming)
   dTDP-4-amino-4,6-dideoxy-D-galactose <-> dTDP-3-oxo-4,6-dideoxy-D-glucose + Ammonium  (cytoplasm)
   Genes: A3OG_RS0106620 or WP_003601196.1

2. R07384
   CMP + 2 H+ + Plasmenylethanolamine <-> 1-Alkenyl-2-acylglycerol + CDP-ethanolamine(1-)  (cytoplasm)
   Genes: WP_003565157.1 or A3OG_RS0103045

3. CDP-glycerol polyglycerophosphate glycerophosphotransferase
   N-Acetyl-beta-D-mannosaminyl-1,4-N-acetyl-D- glucosaminyldiphosphoundecaprenol + 45 CDPglycerol <-> 45 CMP + 45 H+ + Prenol-45n teichoic acid  (cytoplasm)

4. D-alanine-polyphosphoribitol ligase
   45 D-alanine + 45 ATP + Prenol-45n teichoic acid -> 45 AMP + 45 H2O + 45 Diphosphate + Prenol-45n teichoic acid-alanine substituted  (cytoplasm)
   Genes: (WP_003564027.1 or A3OG_RS0104015) and A3OG_RS0104010 and A3OG_RS0104005 and A3OG_RS0104020

5. Teichoic acid D-alanine substituted export
   Peptidoglycan polymer (n-1 subunits) + Prenol-45n teichoic acid-alanine substituted <-> glycerol teichoic acid (n=45), linked, D-ala substituted + Undecaprenyl phosphate  (cytoplasm)

6. UDP-N-acetylglucosamine:undecaprenylphosphate N-acetylglucosamine -1-phosphate transferase, EC 2.7.8.33
   UDP-N-acetyl-alpha-D-glucosamine(2-) + Undecaprenyl phosphate -> UMP + Undecaprenyl diphospho N-acetyl-glucosamine  (cytoplasm)

7. Minor teichoic acid synthesis (n=30)
   H2O + 30 UDP-N-acetyl-D-galactosamine(2-) + 30 UDPglucose <-> minor teichoic acid (acetylgalactosamine glucose phosphate, n=30) + 30 UDP + 30 UMP  (cytoplasm)

8. teichuronic acid n=45 unlinked GalNAc-GlcA repeated
   45 UDP-N-acetyl-D-galactosamine(2-) + 45 UDP-D-glucuronate <-> 45 H+ + teichuronic acid (GlcA + GalNac, 45 repeating unit) + 45 UDP + 45 UMP  (cytoplasm)
   Genes: unknown genes and A3OG_RS0101835

9. phospho-N-acetylmuramoyl-pentapeptide-transferase (gamma-glutamate), EC 2.7.8.13
   UDP-N-acetylmuramoyl-L-alanyl-gamma-D-glutamyl-L-lysyl-D-alanyl-D-alanine + Undecaprenyl phosphate -> Undecaprenyl-diphospho-N-acetylmuramoyl-L-alanyl-gamma-D-glutamyl-L-lysyl-D-alanyl-D-alanine + UMP  (cytoplasm)
   Genes: A3OG_RS0103045 or WP_003565157.1

10. UDP-N-acetylglucosamine-N-acetylmuramyl-(pentapeptide)pyrophosphoryl-undecaprenol N-acetylglucosamine transferase, EC 2.4.1.227
   Undecaprenyl-diphospho-N-acetylmuramoyl-L-alanyl-gamma-D-glutamyl-L-lysyl-D-alanyl-D-alanine + UDP-N-acetyl-alpha-D-glucosamine(2-) -> H+ + Undecaprenyl-diphospho-N-acetylmuramoyl-(N-acetylglucosamine)-L-alanyl-gamma-D-glutamyl-L-lysyl-D-alanyl-D-alanine + UDP  (cytoplasm)
   Genes: WP_003570121.1 or A3OG_RS0103055

11. glutamine synthetase (uaaGgla), EC 6.3.1.2
   ATP + Ammonium + Undecaprenyl-diphospho-N-acetylmuramoyl-(N-acetylglucosamine)-L-alanyl-gamma-D-glutamyl-L-lysyl-D-alanyl-D-alanine -> ADP + H+ + phosphate + Undecaprenyl-diphospho-N-acetylmuramoyl-(N-acetylglucosamine)-L-alanyl-D-isoglutaminyl-L-lysyl-D-alanyl-D-alanine  (cytoplasm)
   Genes: A3OG_RS0101280

12. phospho-N-acetylmuramoyl-pentapeptide-transferase (meso-2,6-diaminopimelate), EC 2.7.8.13
   Undecaprenyl phosphate + UDP-N-acetylmuramoyl-L-alanyl-D-glutamyl-meso-2,6-diaminopimeloyl-D-alanyl-D-alanine -> Undecaprenyl-diphospho-N-acetylmuramoyl-L-alanyl-D-glutamyl-meso-2,6-diaminopimeloyl-D-alanyl-D-alanine + UMP  (cytoplasm)
   Genes: A3OG_RS0103045 or WP_003565157.1

13. UDP-N-acetylglucosamine-N-acetylmuramyl-(pentapeptide)pyrophosphoryl-undecaprenol N-acetylglucosamine transferase, EC 2.4.1.227
   UDP-N-acetyl-alpha-D-glucosamine(2-) + Undecaprenyl-diphospho-N-acetylmuramoyl-L-alanyl-D-glutamyl-meso-2,6-diaminopimeloyl-D-alanyl-D-alanine -> H+ + Undecaprenyl-diphospho-N-acetylmuramoyl-(N-acetylglucosamine)-L-ala-D-glu-meso-2,6-diaminopimeloyl-D-ala-D-ala + UDP  (cytoplasm)
   Genes: WP_003570121.1 or A3OG_RS0103055

14. glutamine synthetase (uaagmda), EC 6.3.1.2
   ATP + Ammonium + Undecaprenyl-diphospho-N-acetylmuramoyl-(N-acetylglucosamine)-L-ala-D-glu-meso-2,6-diaminopimeloyl-D-ala-D-ala -> ADP + H+ + phosphate + Undecaprenyl-diphospho-N-acetylmuramoyl-(N-acetylglucosamine)-L-alanyl-D-glutaminyl-meso-2,6-diaminopimeloyl-D-alanyl-D-alanine  (cytoplasm)
   Genes: A3OG_RS0101280

15. Peptidoglycan subunit synthesis
   Peptidoglycan polymer (n-1 subunits) + H+ + Undecaprenyl-diphospho-N-acetylmuramoyl-(N-acetylglucosamine)-L-ala-D-glu-meso-2,6-diaminopimeloyl-D-ala-D-ala -> Peptidoglycan polymer (n subunits) + CO2 + Undecaprenyl diphosphate  (cytoplasm)
   Genes: WP_003601590.1 or A3OG_RS0102270 or A3OG_RS0105805 or WP_003602339.1 or A3OG_RS0109880

16. undecaprenyl-diphosphatase, EC 3.6.1.27
   H2O + Undecaprenyl diphosphate -> H+ + phosphate + Undecaprenyl phosphate  (cytoplasm)
   Genes: WP_003564150.1 or A3OG_RS0106485

17. Teichoic acid glucose substituted export
   Peptidoglycan polymer (n-1 subunits) + Prenol-45n teichoic acid-glucose substituted <-> glycerol teichoic acid (n=45), linked, glucose substituted + Undecaprenyl phosphate  (cytoplasm)

18. Teichoic acid unsubstituted export
   Peptidoglycan polymer (n-1 subunits) + Prenol-45n teichoic acid <-> glycerol teichoic acid (n=45), linked, unsubstituted + Undecaprenyl phosphate  (cytoplasm)

19. Polyglycerol-phosphate alpha-glucosyltransferase
   Prenol-45n teichoic acid + 45 UDPglucose <-> 45 H+ + Prenol-45n teichoic acid-glucose substituted + 45 UDP  (cytoplasm)
   Genes: WP_003601662.1 or WP_003601664.1 or A3OG_RS0106410 or A3OG_RS0106415

20. Ethanolamine ammonia-lyase, EC 4.3.1.7
   Ethanolamine -> Acetaldehyde + Ammonium  (cytoplasm)
   Genes: A3OG_RS0104435 or WP_003566506.1

21. glucosamine-1-phosphate N-acetyltransferase, EC 2.3.1.157
   Acetyl-CoA + D-Glucosamine 1-phosphate -> N-Acetyl-D-glucosamine 1-phosphate + CoA + H+  (cytoplasm)
   Genes: 1051661.3.2464_5_4.peg

22. glutamine synthetase (uaaAgld), EC 6.3.1.2
   ATP + Ammonium + Undecaprenyl-diphospho-N-acetylmuramoyl-(N-acetylglucosamine)-L-alanyl-D-glutamyl-L-lysyl-D-alanyl-D-alanine -> ADP + H+ + phosphate + Undecaprenyl-diphospho-N-acetylmuramoyl-(N-acetylglucosamine)-L-alanyl-D-glutaminyl-L-lysyl-D-alanyl-D-alanine  (cytoplasm)
   Genes: A3OG_RS0101280

23. Hexadecanoyl(palmitoyl)-glycerol-3-phosphate O-acyltransferase
   Glycerol 3-phosphate + fa6coa,Iso-C16:0 CoA Isohexadecanoyl-CoA <-> 1-hexadecanoyl-sn-glycerol 3-phosphate + CoA  (cytoplasm)
   Genes: WP_003565428.1 or (A3OG_RS0100460 and A3OG_RS0101090)

24. phosphoglucosamine mutase, EC 5.4.2.10
   D-Glucosamine 1-phosphate <-> D-Glucosamine 6-phosphate  (cytoplasm)
   Genes: 1051661.3.954_3.peg

25. Stearoyl-glycerol-3-phosphate O-acyltransferase
   Glycerol 3-phosphate + Stearoyl-CoA (n-C18:0CoA) -> 1-octadecanoyl-sn-glycerol 3-phosphate + CoA  (cytoplasm)
   Genes: WP_003565428.1 or (A3OG_RS0101090 and A3OG_RS0100460)

26. Tetradecanoyl-CoA(myristoyl)-glycerol-3-phosphate O-acyltransferase
   Glycerol 3-phosphate + Tetradecanoyl-CoA (n-C14:0CoA) <-> 1-tetradecanoyl-sn-glycerol 3-phosphate + CoA  (cytoplasm)
   Genes: WP_003565428.1 or (A3OG_RS0101090 and A3OG_RS0100460)

27. Myristoyl-lipoteichoic acid synthesis n=24 linked glucose substituted
   Myristoyllipoteichoic acid (n=24), linked, unsubstituted + 24 UDPglucose <-> 24 H+ + Myristoyllipoteichoic acid (n=24), linked, glucose substituted + 24 UDP  (cytoplasm)
   Genes: WP_003601662.1 or WP_003601664.1 or A3OG_RS0106415 or A3OG_RS0106410

28. Palmitoyl-lipoteichoic acid synthesis n=24 linked glucose substituted
   Palmitoyllipoteichoic acid (n=24), linked, unsubstituted + 24 UDPglucose <-> 24 H+ + Palmitoyllipoteichoic acid (n=24), linked, glucose substituted + 24 UDP  (cytoplasm)
   Genes: WP_003601664.1 or WP_003601662.1 or A3OG_RS0106410 or A3OG_RS0106415

29. Stearoyl-lipoteichoic acsd synthesis n=24 linked glucose substituted
   Stearoyllipoteichoic acid (n=24), linked, unsubstituted + 24 UDPglucose <-> 24 H+ + Stearoyllipoteichoic acid (n=24), linked, glucose substituted + 24 UDP  (cytoplasm)
   Genes: WP_003601664.1 or WP_003601662.1 or A3OG_RS0106410 or A3OG_RS0106415

30. Anteisopentadecanoyl-lipoteichoic acid synthesis n=24 linked glucose substituted
   Anteisopentadecanoyllipoteichoic acid (n=24), linked, unsubstituted + 24 UDPglucose <-> Anteisopentadecanoyllipoteichoic acid (n=24), linked, glucose substituted + 24 H+ + 24 UDP  (cytoplasm)
   Genes: WP_003601664.1 or WP_003601662.1 or A3OG_RS0106415 or A3OG_RS0106410

31. Anteisoheptadecanoyl-lipoteichoic acid synthesis n=24 linked glucose substituted
   Anteisoheptadecanoyllipoteichoic acid (n=24), linked, unsubstituted + 24 UDPglucose <-> Anteisoheptadecanoyllipoteichoic acid (n=24), linked, glucose substituted + 24 H+ + 24 UDP  (cytoplasm)
   Genes: WP_003601662.1 or WP_003601664.1 or A3OG_RS0106410 or A3OG_RS0106415

32. Isotetradecanoyl-lipoteichoic acid synthesis n=24 linked glucose substituted
   Isotetradecanoyllipoteichoic acid (n=24), linked, unsubstituted + 24 UDPglucose <-> 24 H+ + Isotetradecanoyllipoteichoic acid (n=24), linked, glucose substituted + 24 UDP  (cytoplasm)
   Genes: A3OG_RS0106415 or A3OG_RS0106410 or WP_003601664.1 or WP_003601662.1

33. Isopentadecanoyl-lipoteichoic acid synthesis n=24 linked glucose substituted
   Isopentadecanoyllipoteichoic acid (n=24), linked, unsubstituted + 24 UDPglucose <-> 24 H+ + Isopentadecanoyllipoteichoic acid (n=24), linked, glucose substituted + 24 UDP  (cytoplasm)
   Genes: WP_003601664.1 or WP_003601662.1 or A3OG_RS0106415 or A3OG_RS0106410

34. Isohexadecanoyl-lipoteichoic acid synthesis n=24 linked glucose substituted
   Isohexadecanoyllipoteichoic acid (n=24), linked, unsubstituted + 24 UDPglucose <-> 24 H+ + Isohexadecanoyllipoteichoic acid (n=24), linked, glucose substituted + 24 UDP  (cytoplasm)
   Genes: WP_003601664.1 or WP_003601662.1 or A3OG_RS0106415 or A3OG_RS0106410

35. Isoheptadecanoyl-lipoteichoic acid synthesis n=24 linked glucose substituted
   Isoheptadecanoyllipoteichoic acid (n=24), linked, unsubstituted + 24 UDPglucose <-> 24 H+ + Isoheptadecanoyllipoteichoic acid (n=24), linked, glucose substituted + 24 UDP  (cytoplasm)
   Genes: WP_003601662.1 or WP_003601664.1 or A3OG_RS0106410 or A3OG_RS0106415

36. Myristoyl-lipoteichoic acid synthesis n=24 unlinked D-alanine substituted
   24 D-alanine + 24 ATP + Myristoyllipoteichoic acid (n=24), linked, unsubstituted -> 24 AMP + 24 H2O + Myristoyllipoteichoic acid (n=24), linked, D-alanine substituted + 24 Diphosphate  (cytoplasm)
   Genes: A3OG_RS0104020

37. Palmitoyl-lipoteichoic acid synthesis n=24 unlinked D-alanine substituted
   24 D-alanine + 24 ATP + Palmitoyllipoteichoic acid (n=24), linked, unsubstituted -> 24 AMP + 24 H2O + Palmitoyllipoteichoic acid (n=24), linked, D-alanine substituted + 24 Diphosphate  (cytoplasm)
   Genes: A3OG_RS0104020

38. Stearoyl-lipoteichoic acid synthesis n=24 unlinked D-alanine substituted
   24 D-alanine + 24 ATP + Stearoyllipoteichoic acid (n=24), linked, unsubstituted -> 24 AMP + 24 H2O + 24 Diphosphate + Stearoyllipoteichoic acid (n=24), linked, D-alanine substituted  (cytoplasm)
   Genes: A3OG_RS0104020

39. Anteisopentadecanoyl-lipoteichoic acid synthesis n=24 unlinked D-alanine substituted
   Anteisopentadecanoyllipoteichoic acid (n=24), linked, unsubstituted + 24 D-alanine + 24 ATP -> Anteisopentadecanoyllipoteichoic acid (n=24), linked, D-alanine substituted + 24 AMP + 24 H2O + 24 Diphosphate  (cytoplasm)
   Genes: A3OG_RS0104020

40. Anteisoheptadecanoyl-lipoteichoic acid synthesis n=24 unlinked D-alanine substituted
   Anteisoheptadecanoyllipoteichoic acid (n=24), linked, unsubstituted + 24 D-alanine + 24 ATP -> Anteisoheptadecanoyllipoteichoic acid (n=24), linked, D-alanine substituted + 24 AMP + 24 H2O + 24 Diphosphate  (cytoplasm)
   Genes: A3OG_RS0104020

41. Isotetradecanoyl-lipoteichoic acid synthesis n=24 unlinked D-alanine substituted
   24 D-alanine + 24 ATP + Isotetradecanoyllipoteichoic acid (n=24), linked, unsubstituted -> 24 AMP + 24 H2O + Isotetradecanoyllipoteichoic acid (n=24), linked, D-alanine substituted + 24 Diphosphate  (cytoplasm)
   Genes: A3OG_RS0104020

42. Isopentadecanoyl-lipoteichoic acid synthesis n=24 unlinked D-alanine substituted
   24 D-alanine + 24 ATP + Isopentadecanoyllipoteichoic acid (n=24), linked, unsubstituted -> 24 AMP + 24 H2O + Isopentadecanoyllipoteichoic acid (n=24), linked, D-alanine substituted + 24 Diphosphate  (cytoplasm)
   Genes: A3OG_RS0104020

43. Isohexadecanoyl-lipoteichoic acid synthesis n=24 unlinked D-alanine substituted
   24 D-alanine + 24 ATP + Isohexadecanoyllipoteichoic acid (n=24), linked, unsubstituted -> 24 AMP + 24 H2O + Isohexadecanoyllipoteichoic acid (n=24), linked, D-alanine substituted + 24 Diphosphate  (cytoplasm)
   Genes: A3OG_RS0104020

44. Isoheptadecanoyl-lipoteichoic acid synthesis n=24 unlinked D-alanine substituted
   24 D-alanine + 24 ATP + Isoheptadecanoyllipoteichoic acid (n=24), linked, unsubstituted -> 24 AMP + 24 H2O + Isoheptadecanoyllipoteichoic acid (n=24), linked, D-alanine substituted + 24 Diphosphate  (cytoplasm)
   Genes: A3OG_RS0104020

45. UDP-N-acetylenolpyruvoylglucosamine reductase, EC 1.1.1.158
   H+ + NADPH + UDP-N-acetyl-3-O-(1-carboxyvinyl)-D-glucosamine -> NADP+ + UDP-N-acetylmuramate  (cytoplasm)
   Genes: A3OG_RS0108865 or WP_050555688.1

46. UDP-N-acetylmuramoyl-L-alanine synthetase, EC 6.3.2.8
   L-alanine + ATP + UDP-N-acetylmuramate -> ADP + H+ + phosphate + UDP-N-acetylmuramoyl-L-alanine  (cytoplasm)
   Genes: A3OG_RS0102195

47. UDP-N-acetylmuramoyl-L-alanyl-D-glutamate synthetase, EC 6.3.2.9
   ATP + D-Glutamate + UDP-N-acetylmuramoyl-L-alanine -> ADP + H+ + phosphate + UDP-N-acetylmuramoyl-L-alanyl-D-glutamate  (cytoplasm)
   Genes: A3OG_RS0103050

48. UDP-N-acetylmuramoyl-L-alanyl-D-glutamate:L-lysine ligase
   ATP + L-lysine + UDP-N-acetylmuramoyl-L-alanyl-D-glutamate <-> ADP + H+ + phosphate + UDP-N-acetylmuramoyl-L-alanyl-alpha-D-glutamyl-L-lysine  (cytoplasm)
   Genes: A3OG_RS0103725 or WP_003601489.1

49. UDP-N-acetylmuramoyl-L-alanyl-D-glutamyl-meso-2,6-diaminopimelate synthetase, EC 6.3.2.13
   meso-2,6-Diaminoheptanedioate + ATP + UDP-N-acetylmuramoyl-L-alanyl-D-glutamate -> ADP + H+ + phosphate + UDP-N-acetylmuramoyl-L-alanyl-D-gamma-glutamyl-meso-2,6-diaminopimelate  (cytoplasm)

50. UDP-N-acetylmuramoyl-L-alanyl-D-glutamyl-meso-2,6-diaminopimeloyl-D-alanyl-D-alanine synthetase, EC 6.3.2.15
   D-Alanyl-D-alanine + ATP + UDP-N-acetylmuramoyl-L-alanyl-D-gamma-glutamyl-meso-2,6-diaminopimelate -> ADP + H+ + phosphate + UDP-N-acetylmuramoyl-L-alanyl-D-glutamyl-meso-2,6-diaminopimeloyl-D-alanyl-D-alanine  (cytoplasm)

51. Undecaprenyl diphosphate synthase, EC 2.5.1.31
   Farnesyl diphosphate + 8 Isopentenyl diphosphate -> 8 Diphosphate + Undecaprenyl diphosphate  (cytoplasm)
   Genes: A3OG_RS0100930

Subsystem: Cell wall biosynthesis